One subsystem of Path2Models BMID000000142105, a genome-scale metabolic model of Acidovorax sp. KKS102: 12 reactions and 21 genes.
The model assigns no subsystems; reactions are grouped by the KEGG pathway of their KEGG reaction, so a group may be only a fragment of its pathway. Arrows are two-way because the pipeline did not curate directions.

- H(+) + NADH(2-) + (2E)-Octadecenoyl-[acp] ⇌ Octadecanoyl-[acyl-carrier protein] + NAD(+) in the intracellular. R07765 (EC 1.3.1.93), encoded by C380_14885 or C380_16705.
- Oleoyl-[acyl-carrier protein] + 2 H2O + an oxidized electron acceptor ⇌ Octadecanoyl-[acyl-carrier protein] + AH2 + dioxygen in the intracellular. Acyl-[acyl-carrier-protein],hydrogen-donor:oxygen oxidoreductase (EC 1.14.19.2), encoded by C380_06665.
- 2 H(+) + 2 ferrocytochrome b5 + stearoyl-CoA(4-) + dioxygen ⇌ 2 ferricytochrome b5 + 2 H2O + oleoyl-CoA(4-) in the intracellular. steroyl-CoA,hydrogen-donor:oxygen oxidoreductase (EC 1.14.19.1), encoded by C380_06665.
- H2O + oleoyl-CoA(4-) ⇌ H(+) + CoA + oleate in the intracellular. Oleoyl-CoA hydrolase (EC 3.1.2.-, 3.1.2.2, 3.1.2.20), encoded by C380_11150.
- H2O + (2E)-Octadecenoyl-[acp] ⇌ 3-Hydroxyoctadecanoyl-[acp] in the intracellular. R07764 (EC 4.2.1.134), encoded by C380_09155.
- H(+) + 3-Oxostearoyl-[acp] + NADPH ⇌ 3-Hydroxyoctadecanoyl-[acp] + NADP(+) in the intracellular. R07763 (EC 1.1.1.100), encoded by C380_06550 or C380_07200 or C380_09455 or C380_22905.
- H(+) + 3-oxooctadecanoyl-CoA(4-) + NADPH ⇌ 3-hydroxyoctadecanoyl-CoA(4-) + NADP(+) in the intracellular. R07759 (EC 1.1.1.-, 1.1.1.211, 1.1.1.330), encoded by C380_06550 or C380_07200 or C380_09455 or C380_22905.
- CO(2) + 3-Oxostearoyl-[acp] + holo-[acyl-carrier protein] ⇌ carboxyacetyl-[acyl-carrier protein] + palmitoyl-[acyl-carrier protein] in the intracellular. R07762 (EC 2.3.1.179, 2.3.1.199, 2.3.1.41), encoded by C380_07210 or C380_20265 or C380_03000.
- H2O + (2E,6Z,9Z,12Z,15Z,18Z)-Tetracosahexa-2,6,9,12,15,18-enoyl-CoA ⇌ (6Z,9Z,12Z,15Z,18Z)-3-Hydroxytetracosapenta-6,9,12,15,18-enoyl-CoA in the intracellular. R07951 (EC 4.2.1.-), encoded by C380_03360.
- H2O + palmitoyl-CoA ⇌ H(+) + palmitate + CoA in the intracellular. Palmitoyl-CoA hydrolase (EC 3.1.2.2, 3.1.2.22), encoded by C380_03425 or C380_11150 or C380_00030 or C380_00325 or C380_02255 or C380_02710 or C380_03385 or C380_12105 or C380_22580.
- H2O + stearoyl-CoA(4-) ⇌ H(+) + CoA + stearate in the intracellular. Stearoyl-CoA hydrolase (EC 3.1.2.2, 3.1.2.20), encoded by C380_11150.
- H2O + (2E,6Z,9Z,12Z,15Z,18Z,21Z)-Tetracosahepta-2,6,9,12,15,18,21-enoyl- CoA ⇌ (6Z,9Z,12Z,15Z,18Z,21Z)-3-Hydroxytetracosahexa-6,9,12,15,18,21- enoyl-CoA in the intracellular. R07935 (EC 4.2.1.-, 4.2.1.74), encoded by C380_03360.

Genes: C380_14885, C380_16705, C380_09155, C380_07210, C380_20265, C380_03000, C380_06550, C380_07200, C380_09455, C380_22905, C380_03360, C380_03425, C380_11150, C380_00030, C380_00325, C380_02255, C380_02710, C380_03385, C380_12105, C380_22580, C380_06665

Subsystem: Biosynthesis of unsaturated fatty acids